Lactobacillus amylophilus DSM 20533 = JCM 1125 (Tjmoutinho/Lactobacillus): Drug metabolism - cytochrome P450
Organism: Amylolactobacillus amylophilus DSM 20533 = JCM 1125
3 reactions and 1 gene.
The model file names no subsystems; reactions are grouped by the subsystem or pathway that their identifiers have in BiGG, VMH, KEGG or MetaCyc, so a group may be only a fragment of its pathway.

- NAD + 4-Hydroxy-5-phenyltetrahydro-1,3-oxazin-2-one ⇌ NADH + H+ + 5-Phenyl-1,3-oxazinane-2,4-dione in the cytosol. 4-hydroxy-5-phenyltetrahydro-1,3-oxazin-2-one:NAD+ oxidoreductase (EC 1.1.1.1), encoded by 1423721_._7_._peg_._57.
- NADH + H+ + Aldophosphamide ⇌ NAD + Alcophosphamide in the cytosol. alcophosphamide:NAD+ oxidoreductase (EC 1.1.1.1), encoded by 1423721_._7_._peg_._57.
- NAD + 2-Phenyl-1,3-propanediol monocarbamate ⇌ NADH + H+ + 3-Carbamoyl-2-phenylpropionaldehyde in the cytosol. 2-phenyl-1,3-propanediol monocarbamate:NAD+ oxidoreductase (EC 1.1.1.1), encoded by 1423721_._7_._peg_._57.